AGORA2 Escherichia coli KTE114, a genome-scale metabolic model of Escherichia coli KTE114: subsystems with one or two reactions

Carbon fixation pathways in prokaryotes
- 3-hydroxypropanoyl-CoA(4-) <-> H2O + acryloyl-CoA(4-) in the cytosol. 3-Hydroxypropionyl-CoA hydro-lyase, encoded by WC5_RS01240 or WC5_RS14405.

Aminobenzoate degradation
- 4-nitrophenyl phosphate(2-) + H2O -> H+ + phosphate + 4-Hydroxynitrobenzene, p-Nitrophenol in the cytosol. 4-Nitrophenyl phosphate phosphohydrolase (EC 3.1.3.1, 3.1.3.2, 3.1.3.41), encoded by WC5_RS10100.
- Benzamide + H2O -> benzoate + Ammonium in the cytosol. Acylamide aminohydrolase (EC 3.5.1.4), encoded by WC5_RS10670.

Beta-alanine metabolism
- 4-Aminobutanal + H2O + NAD+ -> 4-Aminobutanoate + 2 H+ + NADH in the cytosol. Aminobutyraldehyde Dehydrogenase (EC 1.2.1.-, 1.2.1.19, 1.2.1.3), encoded by WC5_RS04995.
- L-aspartate + H+ -> beta-alanine + CO2 in the cytosol. Aspartate 1-Decarboxylase (EC 4.1.1.11, 4.1.1.15), encoded by 1169321.3.2073.peg.

Transport, extracellular
- Benzamide [extracellular space] <-> Benzamide [periplasm]. Benzamide diffusion extracellular to periplasm, no gene assigned.

Biosynthesis of siderophore group nonribosomal peptides
- H2O + Isochorismate -> 2,3-Dihydro-2,3-dihydroxybenzoate + Pyruvate in the cytosol. isochorismatase (EC 3.3.2.1), encoded by WC5_RS09205.
- 2,3-Dihydro-2,3-dihydroxybenzoate + NAD+ <-> 2,3-Dihydroxybenzoate + H+ + NADH in the cytosol. 2,3-dihydro-2,3-dihydroxybenzoate dehydrogenase (EC 1.3.1.28), encoded by WC5_RS09200.

Nucleotide sugar metabolism
- dTTP + D-Glucose 1-phosphate + H+ -> dTDP-glucose(2-) + Diphosphate in the cytosol. Glucose-1-Phosphate Thymidylyltransferase (EC 2.7.7.24), encoded by WC5_RS10185 or WC5_RS02725.
- dTDP-glucose(2-) -> dTDP-4-dehydro-6-deoxy-alpha-D-glucose(2-) + H2O in the cytosol. DTDPglucose 4, 6-Dehydratase (EC 4.2.1.46), encoded by WC5_RS02715.

Heparan sulfate degradation
- H2O + Lactulose -> D-Fructose + D-Galactose in the cytosol. B-galactosidase (Lactulose), encoded by 1169321.3.2282_12.peg or 1169321.3.2715_16.peg.

tRNA Charging
- L-Glutamyl-tRNA(Glu) + H+ + NADPH -> L-Glutamate 1-semialdehyde + NADP+ + tRNA (Glu) in the cytosol. glutamyl-tRNA reductase (EC 1.2.1.70), encoded by WC5_RS03940.
- ATP + L-glutamate + tRNA (Glu) -> AMP + L-Glutamyl-tRNA(Glu) + Diphosphate in the cytosol. Glutamyl-tRNA synthetase (EC 6.1.1.17), encoded by WC5_RS01105.

Miscellaneous
- CO2 + H2O <-> H+ + Bicarbonate in the cytosol. Carboxylic Acid Dissociation (EC 4.2.1.1), encoded by WC5_RS11260 or WC5_RS10240.

Squalene and cholesterol synthesis
- Isopentenyl diphosphate <-> Dimethylallyl diphosphate in the cytosol. Isopentenyl-Diphosphate D-Isomerase (EC 5.3.3.2), encoded by WC5_RS19235.

Oxidative phosphorylation
- H2O + Diphosphate -> H+ + 2 phosphate in the cytosol. Inorganic Diphosphatase (EC 3.6.1.1), encoded by WC5_RS17270.

Selenoamino acid metabolism
- ATP + H2O + Selenide -> AMP + phosphate + Selenophosphate in the cytosol. Selenophosphate Synthase (EC 2.7.9.3), encoded by WC5_RS06220.

Naphthalene degradation
- Naphthyl-2-methyl-succinic acid + Succinyl-CoA <-> Naphthyl-2-methyl-succinyl-CoA + Succinate in the cytosol. Acetyl-CoA:acetoacetyl-CoA transferase, alpha subunit (EC 2.8.3.8) (EC 2.8.3.-), encoded by (WC5_RS05905 or WC5_RS01790) and (WC5_RS05905 or WC5_RS01785).